AGORA2 Streptococcus agalactiae BSU253: Alanine and aspartate metabolism
Organism: Streptococcus agalactiae BSU253
8 reactions and 8 genes.

reaction | equation | compartment | EC | gene rule | PMID
ALAR: Alanine Racemase | L-alanine <-> D-alanine | cytosol | 5.1.1.1 | 1105281.3.1834.peg | -
ALAALA: D-alanine--D-alanine ligase (EC 6.3.2.4) | 2 D-alanine + ATP -> ADP + D-Alanyl-D-alanine + H+ + phosphate | cytosol | 6.3.2.4 | - | -
NACASPAH: N-Acetyl-L-Aspartate Amidohydrolase | N-acetyl-L-aspartate(2-) + H2O -> Acetate + L-aspartate | cytosol | 3.5.1.15 | SAG0098_RS110210 | -
ARGSSr: argininosuccinate synthase, reversible | L-aspartate + ATP + L-citrulline <-> AMP + N(omega)-(L-Arginino)succinate + H+ + Diphosphate | cytosol | 6.3.4.5 | 1105281.3.1566_23.peg | -
ARGSL: Argininosuccinate Lyase | N(omega)-(L-Arginino)succinate <-> L-arginine + Fumarate | cytosol | 4.3.2.1 | 1105281.3.1415_25.peg or 1105281.3.1565_26.peg | -
ASNS2: asparagine synthetase | L-aspartate + ATP + Ammonium -> AMP + L-asparagine + H+ + Diphosphate | cytosol | 6.3.1.1 | 1105281.3.573.peg | -
r0127: L-Asparagine Amidohydrolase / Cyanoamino Acid Metabolism / Nitrogen Metabolism Ec:3.5.1.1 Ec:3.5.1.38 | L-asparagine + H2O -> L-aspartate + Ammonium | cytosol | 3.5.1.38 | 1105281.3.1829_15.peg | -
ASPTA: Aspartate Transaminase | 2-Oxoglutarate + L-aspartate <-> L-glutamate + Oxaloacetate | cytosol | 2.6.1.1 | 1105281.3.499.peg | -